. (ModelSEED/MicrobiomeNotebooks): Nitrogen metabolism
Organism: Eggerthella lenta DSM 2243
3 reactions and 2 genes.
The model file names no subsystems; reactions are grouped by the subsystem or pathway that their identifiers have in BiGG, VMH, KEGG or MetaCyc, so a group may be only a fragment of its pathway.

reaction | equation | compartment | EC | gene rule | PMID
carbonate hydro-lyase (carbon-dioxide-forming) | H+ + H2CO3 ⇌ H2O + CO2 | cytosol | 4.2.1.1 | LPHMCO_02045 | -
ammonia:NAD+ oxidoreductase | H2O + NAD + NH3 ⇌ NADH + 2 H+ + Hydroxylamine | cytosol | 1.7.1.10, 1.7.99.1 | LPHMCO_01140 | -
carbamate hydro-lyase | 2 H+ + Carbamate → CO2 + NH3 | cytosol | 3.5.1.110, 4.2.1.104 | - | -